Reactions with no subsystem in Escherichia coli 2867750
Subsystem of AGORA2 Escherichia coli 2867750, a genome-scale metabolic model of Escherichia coli 2867750, version 2.01. It holds 39 reactions and 19 genes.

1. ATP synthase (four protons for one ATP), periplasmatic (ATPS4pp)
   ADP [cytosol] + 4 H+ [periplasm] + phosphate [cytosol] -> ATP [cytosol] + H2O [cytosol] + 3 H+ [cytosol]

2. cytochrome oxidase bd (ubiquinol-8: 2 protons), periplasmatic (CYTBDpp)
   2 H+ [cytosol] + 0.5 O2 [cytosol] + Ubiquinol-8 [cytosol] -> H2O [cytosol] + 2 H+ [periplasm] + Ubiquinone-8 [cytosol]

3. formate dehydrogenase (quinone-8: 2 protons), periplasmatic (FDH2pp)
   Formate [cytosol] + 3 H+ [cytosol] + Ubiquinone-8 [cytosol] -> CO2 [cytosol] + 2 H+ [periplasm] + Ubiquinol-8 [cytosol]

4. FMNH2-dependent monooxygenase (FDMO), EC 1.14.14.5
   Reduced FMN + Isethionic acid + O2 -> FMN + glycolaldehyde + H2O + H+ + Sulfite  (cytosol)
   Genes: WP_000055996.1 or EC2867750_RS05120
   MetaNetX MNXR82815

5. FMNH2-dependent monooxygenase (methanesulfonate) (FDMO2), EC 1.14.14.34, 1.14.14.5, 1.14.14.
   Reduced FMN + methanesulfonate + O2 -> formaldehyde + FMN + H2O + H+ + Sulfite  (cytosol)
   Genes: EC2867750_RS05120 or WP_000055996.1
   MetaNetX MNXR82816

6. FMNH2-dependent monooxygenase (ethanesulfonate) (FDMO3)
   ethanesulfonate + Reduced FMN + O2 -> Acetaldehyde + FMN + H2O + H+ + Sulfite  (cytosol)
   Genes: EC2867750_RS05120 or WP_000055996.1
   MetaNetX MNXR82817

7. FMNH2-dependent monooxygenase (butanesulfonate) (FDMO4), EC 1.14.14.5
   butanesulfonate + Reduced FMN + O2 -> Butanal + FMN + H2O + H+ + Sulfite  (cytosol)
   Genes: EC2867750_RS05120 or WP_000055996.1
   MetaNetX MNXR82818

8. FMN-dependent monooxygenase (hexanesulfonate) (FDMO5)
   Reduced FMN + hexanesulfonate + O2 -> FMN + H2O + H+ + hexanal + Sulfite  (cytosol)
   Genes: EC2867750_RS05120 or WP_000055996.1
   MetaNetX MNXR94327

9. FMNH2-dependent monooxygenase (sulfoacetate) (FDMO6)
   Reduced FMN + O2 + sulfoacetate -> FMN + glyoxylate + H2O + H+ + Sulfite  (cytosol)
   Genes: EC2867750_RS05120 or WP_000055996.1
   MetaNetX MNXR82820

10. Fe2 NAD oxidoreductase (FE2DH)
   2 Fe2+ + H+ + NAD+ <-> 2 Fe3+ + NADH  (cytosol)
   Genes: EC2867750_RS04405
   MetaNetX MNXR7459

11. bio1
   0.0079397 10-Formyltetrahydrofolate + 0.0079397 2-Demethylmenaquinone 8 + 0.0079397 5-Methyltetrahydrofolate + 0.0079397 acyl carrier protein + 0.0018061 Peptidoglycan polymer (n subunits) + 0.0079397 Adenosylcobalamin + 0.26756 L-alanine + 0.0079397 S-Adenosyl-L-methionine + 0.1934 L-arginine + 0.14833 L-asparagine + 0.14833 L-aspartate + 41.2914 ATP + 0.0079397 calcium(2+) + 0.0079397 Chloride + 0.0085871 cardiolipin (tetraoctadecanoyl, n-C18:0) + 0.0085871 cardiolipin (14-methyl-hexadecanoyl, anteiso-C17) + 0.0085871 cardiolipin (15-methyl-hexadecanoyl, iso-C17) + 0.0079397 CoA + 0.0079397 Co2+ + 0.025039 core oligosaccharide lipid A + 0.026124 CTP + 0.0079397 Cu2+ + 0.056954 L-cysteine + 0.013275 dATP + 0.013598 dCTP + 0.013598 dGTP + DNA replication + 0.013275 dTTP + 0.0079397 FAD + 0.0079397 Fe2+ + 0.0079397 Fe3+ + 0.261 L-glutamine + 0.261 L-glutamate + 0.40933 Glycine + 0.0079397 Reduced glutathione + 0.042403 GTP + 41.257 H+ + 0.081948 L-histidine + 0.27043 L-isoleucine + 0.0079397 potassium + 0.02504 KDO(2)-lipid IV(A) with laurate + 0.34746 L-leucine + 0.3237 L-lysine + 0.1135 L-methionine + 0.0079397 magnesium + 0.0079397 Mn2+ + 0.0079397 Menaquinone 8 + 0.0079397 NAD+ + 0.0079397 NADP+ + 0.0085871 phosphatidylethanolamine (dioctadecanoyl, n-C18:0) + 0.0085871 Phosphatidylethanolamine (14-methyl-hexadecanoyl, anteiso-C17) + 0.0085871 Phosphatidylethanolamine (15-methyl-hexadecanoyl, iso-C17) + 0.0085871 Phosphatidylglycerol (dioctadecanoyl, n-C18:0) + 0.0085871 Phosphatidylglycerol (14-methyl-hexadecanoyl, anteiso-C17) + 0.0085871 Phosphatidylglycerol (15-methyl-hexadecanoyl, iso-C17) + 0.17619 L-phenylalanine + 0.0079397 Protoheme + 0.16103 L-proline + Protein biosynthesis + 0.0079397 Putrescine + 0.0079397 Pyridoxal 5-phosphate + 0.0079397 Ubiquinone-8 + 0.0079397 Riboflavin + RNA transcription + 0.21675 L-serine + 0.0079397 Siroheme + 0.0079397 sulfate + 0.0079397 Spermidine + 0.0079397 5,6,7,8-Tetrahydrofolate + 0.0079397 Thiamine diphosphate + 0.18684 L-threonine + 0.054496 L-tryptophan + 0.11104 L-tyrosine + 0.0018061 Undecaprenyl diphosphate + 0.028225 UTP + 0.30772 L-valine + 0.0079397 Zinc -> 0.0072242 Peptidoglycan polymer (n-1 subunits) + 41.257 ADP + 0.0079397 apoprotein + Produced biomass + 0.0079397 Cobinamide + 0.0079397 5,6-Dimethylbenzimidazole + 45.354 H2O + 41.2491 phosphate + 0.18489 Diphosphate  (cytosol)

12. flavin reductase (NAD) (FLVRx), EC 1.5.1.36, 1.5.1.41
   H+ + NADH + Riboflavin -> NAD+ + Reduced riboflavin  (cytosol)
   Genes: EC2867750_RS02720
   MetaNetX MNXR82867

13. frdo (FRDO), EC 1.18.1.2
   Reduced ferredoxin + NADP+ -> Oxidized ferredoxin + H+ + NADPH  (cytosol)
   Genes: WP_001287035.1 or WP_001390861.1 or EC2867750_RS22765

14. hydrogen:ferredoxin oxidoreductase (HYD4), EC 1.12.7.2
   Reduced ferredoxin -> Oxidized ferredoxin + Hydrogen  (cytosol)

15. hydrogenase (ubiquinone-8: 2 protons), periplasmatic (HYD1pp)
   Hydrogen [cytosol] + 2 H+ [cytosol] + Ubiquinone-8 [cytosol] -> 2 H+ [periplasm] + Ubiquinol-8 [cytosol]

16. Hydrogenase (menaquinone8: 2 protons), periplasmatic (HYD2pp)
   Hydrogen [cytosol] + 2 H+ [cytosol] + Menaquinone 8 [cytosol] -> 2 H+ [periplasm] + Menaquinol 8 [cytosol]

17. Cytochrome oxidase, proton pump (Menaquinol), periplasmatic (CYOmqpp)
   4 H+ [cytosol] + Menaquinol 8 [cytosol] + 0.5 O2 [cytosol] -> H2O [cytosol] + 4 H+ [periplasm] + Menaquinone 8 [cytosol]

18. NADH dehydrogenase (menaquinone-8 & 0 protons) (NADH10), EC 1.6.5.3
   H+ + Menaquinone 8 + NADH -> Menaquinol 8 + NAD+  (cytosol)
   Genes: EC2867750_RS05985 or WP_000211045.1
   MetaNetX MNXR83428

19. cytochrome oxidase bd (menaquinol-8: 2 protons), periplasmatic (CYTBD2pp)
   2 H+ [cytosol] + Menaquinol 8 [cytosol] + 0.5 O2 [cytosol] -> H2O [cytosol] + 2 H+ [periplasm] + Menaquinone 8 [cytosol]

20. Dimethyl sulfoxide reductase (Menaquinol 8) (DMSOR1), EC 1.8.5.3
   Dimethyl sulfoxide + Menaquinol 8 -> Dimethyl sulfide + H2O + Menaquinone 8  (cytosol)
   Genes: EC2867750_RS04865 and EC2867750_RS04870 and EC2867750_RS04875
   MetaNetX MNXR26703

21. Dimethyl sulfoxide reductase (Menaquinol), periplasmatic (DMSORmqpp)
   Dimethyl sulfoxide [periplasm] + Menaquinol 8 [cytosol] -> Dimethyl sulfide [periplasm] + H2O [periplasm] + Menaquinone 8 [cytosol]

22. Ammonia-forming cytochrome c nitrite reductase, periplasmic (Menaquinol), periplasmatic (NO2rPmqpp)
   2 H+ [periplasm] + 3 Menaquinol 8 [cytosol] + Nitrite [periplasm] -> 2 H2O [periplasm] + 3 Menaquinone 8 [cytosol] + Ammonium [periplasm]

23. Nitrate reductase (Menaquinol-8), periplasmatic (NO3R2pp)
   2 H+ [cytosol] + Menaquinol 8 [cytosol] + Nitrate [cytosol] -> H2O [cytosol] + 2 H+ [periplasm] + Menaquinone 8 [cytosol] + Nitrite [cytosol]

24. Cytochrome c nitrite reductase (NTRIR5), EC 1.7.2.2
   6 Ferricytochrome c + 2 H2O + Ammonium <-> 6 Ferrocytochrome C + 8 H+ + Nitrite  (cytosol)
   Genes: EC2867750_RS23530
   MetaNetX MNXR93873

25. Respiratory nitrate reductase, periplasmic (Menaquinol), periplasmatic (NO3rPmqpp)
   Menaquinol 8 [cytosol] + Nitrate [periplasm] -> H2O [periplasm] + Menaquinone 8 [cytosol] + Nitrite [periplasm]

26. Ammonia-forming cytochrome c nitrite reductase, periplasmic (Ubiquinol), periplasmatic (NO2rPuqpp)
   2 H+ [periplasm] + Nitrite [periplasm] + 3 Ubiquinol-8 [cytosol] -> 2 H2O [periplasm] + Ammonium [periplasm] + 3 Ubiquinone-8 [cytosol]

27. Trimethylamine N-oxide reductase (menaquinol 8) (TMAOR1), EC 1.6.6.9
   H+ + Menaquinol 8 + Trimethylamine N-oxide -> H2O + Menaquinone 8 + trimethylamine  (cytosol)
   Genes: EC2867750_RS04875 and EC2867750_RS04870 and EC2867750_RS04865
   MetaNetX MNXR26708

28. Trimethylamine N-oxide reductase menaquinol 8 (extracellular) irreversible, periplasmatic (TMAOR1epp)
   H+ [periplasm] + Menaquinol 8 [cytosol] + Trimethylamine N-oxide [periplasm] -> H2O [periplasm] + Menaquinone 8 [cytosol] + trimethylamine [periplasm]

29. Trimethylamine N-oxide reductase demethylmenaquinol 8 (extracellular), periplasmatic (TMAOR2epp)
   2-Demethylmenaquinol 8 [cytosol] + H+ [periplasm] + Trimethylamine N-oxide [periplasm] <-> 2-Demethylmenaquinone 8 [cytosol] + H2O [periplasm] + trimethylamine [periplasm]

30. Hydrogenase (Demethylmenaquinone-8: 2 protons) (HYD3), EC 1.12.99.6
   2-Demethylmenaquinone 8 + Hydrogen -> 2-Demethylmenaquinol 8  (cytosol)
   Genes: (EC2867750_RS05315 or EC2867750_RS07835) and (EC2867750_RS05320 or EC2867750_RS07850)
   MetaNetX MNXR69268

31. Dimethyl sulfoxide reductase (Demethylmenaquinol 8) (DMSOR2), EC 1.8.5.3
   2-Demethylmenaquinol 8 + Dimethyl sulfoxide -> 2-Demethylmenaquinone 8 + Dimethyl sulfide + H2O  (cytosol)
   Genes: EC2867750_RS04870 and EC2867750_RS04875 and EC2867750_RS04865
   MetaNetX MNXR26772

32. NADH dehydrogenase (demethylmenaquinone-8 & 0 protons) (NADH9), EC 1.6.5.3
   2-Demethylmenaquinone 8 + H+ + NADH -> 2-Demethylmenaquinol 8 + NAD+  (cytosol)
   Genes: EC2867750_RS05985 or WP_000211045.1
   MetaNetX MNXR26765

33. Dimethyl sulfoxide reductase (2-demethylmenaquinone), periplasmatic (DMSORdmqpp)
   2-Demethylmenaquinol 8 [cytosol] + Dimethyl sulfoxide [periplasm] -> 2-Demethylmenaquinone 8 [cytosol] + Dimethyl sulfide [periplasm] + H2O [periplasm]

34. Trimethylamine N-oxide reductase (demethylmenaquinol 8) (TMAOR2), EC 1.6.6.9
   2-Demethylmenaquinol 8 + H+ + Trimethylamine N-oxide -> 2-Demethylmenaquinone 8 + H2O + trimethylamine  (cytosol)
   Genes: EC2867750_RS04870 and EC2867750_RS04875 and EC2867750_RS04865
   MetaNetX MNXR26771

35. NADH dehydrogenase (ubiquinone-8 ) (NADH5), EC 1.6.5.3
   H+ + NADH + Ubiquinone-8 -> NAD+ + Ubiquinol-8  (cytosol)
   Genes: EC2867750_RS05985 or WP_000211045.1
   MetaNetX MNXR83430

36. NADH dehydrogenase (ubiquinone-8 & 3.5 protons), periplasmatic (NADH6pp)
   4.5 H+ [cytosol] + NADH [cytosol] + Ubiquinone-8 [cytosol] -> 3.5 H+ [periplasm] + NAD+ [cytosol] + Ubiquinol-8 [cytosol]

37. Nitrate reductase (Ubiquinol-8), periplasmatic (NO3R1pp)
   2 H+ [cytosol] + Nitrate [cytosol] + Ubiquinol-8 [cytosol] -> H2O [cytosol] + 2 H+ [periplasm] + Nitrite [cytosol] + Ubiquinone-8 [cytosol]

38. Respiratory nitrate reductase, periplasmic (Ubiquinol), periplasmatic (NO3rPuqpp)
   Nitrate [periplasm] + Ubiquinol-8 [cytosol] -> H2O [periplasm] + Nitrite [periplasm] + Ubiquinone-8 [cytosol]

39. sn-glycerol 3-phosphate:quinone oxidoreductase (SNG3PQOR)
   Glycerol 3-phosphate + Chinone <-> Dihydroxyacetone phosphate + Hydroquinone  (cytosol)
   Genes: WP_001707349.1 or WP_000448140.1

Genes: EC2867750_RS04865, EC2867750_RS04870, EC2867750_RS04875, WP_000055996.1, EC2867750_RS05120, EC2867750_RS04405, EC2867750_RS02720, WP_001287035.1, WP_001390861.1, EC2867750_RS22765, EC2867750_RS05315, EC2867750_RS07835, EC2867750_RS05320, EC2867750_RS07850, EC2867750_RS05985, WP_000211045.1, EC2867750_RS23530, WP_001707349.1, WP_000448140.1